A KEGG organism pathway
Organism: Labrenzia sp. PHM005 (Prokaryotes > Bacteria > Alphaproteobacteria > Labrenzia)
Projected from a reference pathway through KEGG orthologs, so not all of it need apply to this organism.

Reactions
- UDP-N-acetyl-alpha-D-glucosamine => UDP-N-acetyl-3-(1-carboxyvinyl)-D-glucosamine. Phosphoenolpyruvate + UDP-N-acetyl-alpha-D-glucosamine <=> UDP-N-acetyl-3-(1-carboxyvinyl)-D-glucosamine + Orthophosphate (R00660, EC 2.5.1.7). Catalysed by UDP-N-acetylglucosamine 1-carboxyvinyltransferase: murA (FJ695_24405).
- UDP-N-acetyl-3-(1-carboxyvinyl)-D-glucosamine => UDP-N-acetylmuramate. UDP-N-acetylmuramate + NAD+ <=> UDP-N-acetyl-3-(1-carboxyvinyl)-D-glucosamine + NADH + H+ (R03191, EC 1.3.1.98). Catalysed by UDP-N-acetylmuramate dehydrogenase: murB (FJ695_12610).
- UDP-N-acetylmuramate => UDP-N-acetylmuramoyl-L-alanine. ATP + UDP-N-acetylmuramate + L-Alanine <=> ADP + Orthophosphate + UDP-N-acetylmuramoyl-L-alanine (R03193, EC 6.3.2.8). Catalysed by UDP-N-acetylmuramate--alanine ligase: FJ695_12605.
- UDP-N-acetylmuramoyl-L-alanine => UDP-N-acetylmuramoyl-L-alanyl-D-glutamate. ATP + UDP-N-acetylmuramoyl-L-alanine + D-Glutamate <=> ADP + Orthophosphate + UDP-N-acetylmuramoyl-L-alanyl-D-glutamate (R02783, EC 6.3.2.9). Catalysed by UDP-N-acetylmuramoylalanine--D-glutamate ligase: FJ695_12590.
- UDP-N-acetylmuramoyl-L-alanyl-gamma-D-glutamyl-L-lysine + D-Alanyl-D-alanine => UDPMurNAc(oyl-L-Ala-D-gamma-Glu-L-Lys-D-Ala-D-Ala). ATP + UDP-N-acetylmuramoyl-L-alanyl-gamma-D-glutamyl-L-lysine + D-Alanyl-D-alanine <=> ADP + Orthophosphate + UDPMurNAc(oyl-L-Ala-D-gamma-Glu-L-Lys-D-Ala-D-Ala) (R04573, EC 6.3.2.10). Catalysed by UDP-N-acetylmuramoyl-tripeptide--D-alanyl-D-alanine ligase: FJ695_12580.
- UDPMurNAc(oyl-L-Ala-D-gamma-Glu-L-Lys-D-Ala-D-Ala) + di-trans,poly-cis-Undecaprenyl phosphate => MurAc(oyl-L-Ala-D-gamma-Glu-L-Lys-D-Ala-D-Ala)-diphospho-undecaprenol. UDPMurNAc(oyl-L-Ala-D-gamma-Glu-L-Lys-D-Ala-D-Ala) + di-trans,poly-cis-Undecaprenyl phosphate <=> UMP + MurAc(oyl-L-Ala-D-gamma-Glu-L-Lys-D-Ala-D-Ala)-diphospho-undecaprenol (R05629, EC 2.7.8.13). Catalysed by phospho-N-acetylmuramoyl-pentapeptide-transferase: FJ695_12585.
- MurAc(oyl-L-Ala-D-gamma-Glu-L-Lys-D-Ala-D-Ala)-diphospho-undecaprenol => Undecaprenyl-diphospho-N-acetylmuramoyl-(N-acetylglucosamine)-L-alanyl-gamma-D-glutamyl-L-lysyl-D-alanyl-D-alanine. MurAc(oyl-L-Ala-D-gamma-Glu-L-Lys-D-Ala-D-Ala)-diphospho-undecaprenol + UDP-N-acetyl-alpha-D-glucosamine <=> Undecaprenyl-diphospho-N-acetylmuramoyl-(N-acetylglucosamine)-L-alanyl-gamma-D-glutamyl-L-lysyl-D-alanyl-D-alanine + UDP (R05662, EC 2.4.1.227). Catalysed by UDP-N-acetylglucosamine--N-acetylmuramyl-(pentapeptide) pyrophosphoryl-undecaprenol N-acetylglucosamine transferase: murG (FJ695_12600).
- UDP-N-acetylmuramoyl-L-alanyl-D-glutamate => UDP-N-acetylmuramoyl-L-alanyl-gamma-D-glutamyl-meso-2,6-diaminopimelate. ATP + UDP-N-acetylmuramoyl-L-alanyl-D-glutamate + meso-2,6-Diaminoheptanedioate <=> ADP + Orthophosphate + UDP-N-acetylmuramoyl-L-alanyl-gamma-D-glutamyl-meso-2,6-diaminopimelate (R02788, EC 6.3.2.13). Catalysed by UDP-N-acetylmuramoyl-L-alanyl-D-glutamate--2,6-diaminopimelate ligase: FJ695_12575.
- UDP-N-acetylmuramoyl-L-alanyl-gamma-D-glutamyl-meso-2,6-diaminopimelate + D-Alanyl-D-alanine => UDP-N-acetylmuramoyl-L-alanyl-D-glutamyl-6-carboxy-L-lysyl-D-alanyl-D-alanine. ATP + UDP-N-acetylmuramoyl-L-alanyl-gamma-D-glutamyl-meso-2,6-diaminopimelate + D-Alanyl-D-alanine <=> ADP + Orthophosphate + UDP-N-acetylmuramoyl-L-alanyl-D-glutamyl-6-carboxy-L-lysyl-D-alanyl-D-alanine (R04617, EC 6.3.2.10). Catalysed by UDP-N-acetylmuramoyl-tripeptide--D-alanyl-D-alanine ligase: FJ695_12580.
- UDP-N-acetylmuramoyl-L-alanyl-D-glutamyl-6-carboxy-L-lysyl-D-alanyl-D-alanine + di-trans,poly-cis-Undecaprenyl phosphate => Undecaprenyl-diphospho-N-acetylmuramoyl-L-alanyl-D-glutamyl-meso-2,6-diaminopimeloyl-D-alanyl-D-alanine. UDP-N-acetylmuramoyl-L-alanyl-D-glutamyl-6-carboxy-L-lysyl-D-alanyl-D-alanine + di-trans,poly-cis-Undecaprenyl phosphate <=> UMP + Undecaprenyl-diphospho-N-acetylmuramoyl-L-alanyl-D-glutamyl-meso-2,6-diaminopimeloyl-D-alanyl-D-alanine (R05630, EC 2.7.8.13). Catalysed by phospho-N-acetylmuramoyl-pentapeptide-transferase: FJ695_12585.
- Undecaprenyl-diphospho-N-acetylmuramoyl-L-alanyl-D-glutamyl-meso-2,6-diaminopimeloyl-D-alanyl-D-alanine => Undecaprenyl-diphospho-N-acetylmuramoyl-(N-acetylglucosamine)-L-alanyl-D-glutamyl-meso-2,6-diaminopimeloyl-D-alanyl-D-alanine. Undecaprenyl-diphospho-N-acetylmuramoyl-L-alanyl-D-glutamyl-meso-2,6-diaminopimeloyl-D-alanyl-D-alanine + UDP-N-acetyl-alpha-D-glucosamine <=> Undecaprenyl-diphospho-N-acetylmuramoyl-(N-acetylglucosamine)-L-alanyl-D-glutamyl-meso-2,6-diaminopimeloyl-D-alanyl-D-alanine + UDP (R05032, EC 2.4.1.227). Catalysed by UDP-N-acetylglucosamine--N-acetylmuramyl-(pentapeptide) pyrophosphoryl-undecaprenol N-acetylglucosamine transferase: murG.
- UDP-N-acetyl-3-(1-carboxyvinyl)-D-glucosamine => UDP-N-acetylmuramate. UDP-N-acetylmuramate + NADP+ <=> UDP-N-acetyl-3-(1-carboxyvinyl)-D-glucosamine + NADPH + H+ (R03192, EC 1.3.1.98). Catalysed by UDP-N-acetylmuramate dehydrogenase: murB.
- D-Alanine <=> D-Alanyl-D-alanine. ATP + 2 D-Alanine <=> ADP + Orthophosphate + D-Alanyl-D-alanine (R01150, EC 6.3.2.4). Catalysed by D-alanine-D-alanine ligase: FJ695_12615.
- trans,trans-Farnesyl diphosphate => di-trans,poly-cis-Undecaprenyl diphosphate. trans,trans-Farnesyl diphosphate + 8 Isopentenyl diphosphate <=> di-trans,poly-cis-Undecaprenyl diphosphate + 8 Diphosphate (R06447, EC 2.5.1.31). Catalysed by undecaprenyl diphosphate synthase: FJ695_16350.
- di-trans,poly-cis-Undecaprenyl diphosphate => di-trans,poly-cis-Undecaprenyl phosphate. di-trans,poly-cis-Undecaprenyl diphosphate + H2O <=> di-trans,poly-cis-Undecaprenyl phosphate + Orthophosphate (R05627, EC 3.6.1.27). Catalysed by undecaprenyl-diphosphatase: FJ695_01150.

Other genes on the map
- mtgA (FJ695_04320): monofunctional biosynthetic peptidoglycan transglycosylase [K03814; EC 2.4.99.28]
- FJ695_03805: PBP1A family penicillin-binding protein [K05366; EC 2.4.99.28, 3.4.16.4]
- FJ695_14530: PBP1A family penicillin-binding protein [K05366; EC 2.4.99.28, 3.4.16.4]
- FJ695_15830: penicillin-binding protein 1A [K05366; EC 2.4.99.28, 3.4.16.4]
- pbpC (FJ695_21560): penicillin-binding protein 1C [K05367; EC 2.4.99.28]
- FJ695_12570: penicillin-binding protein 2 [K03587; EC 3.4.16.4]
- FJ695_17985: D-alanyl-D-alanine carboxypeptidase [K07258; EC 3.4.16.4]

Name of this pathway: Peptidoglycan biosynthesis - Labrenzia sp. PHM005
KEGG pathway labp00550
Class: Metabolism > Glycan biosynthesis and metabolism
